Metabolic pathways - Acinetobacter ursingii (part 3 of 7)
KEGG pathway aug01100
Organism: Acinetobacter ursingii (Prokaryotes > Bacteria > other Gammaproteobacteria > Acinetobacter)
Projected from a reference pathway through KEGG orthologs, so not all of it need apply to this organism.
Only part of this genome's gene assignments is listed here.

[Purine degradation, xanthine => urea (module M00546, complete in this genome)]
3. 5-Hydroxyisourate <=> 5-Hydroxy-2-oxo-4-ureido-2,5-dihydro-1H-imidazole-5-carboxylate. 5-Hydroxyisourate + H2O <=> 5-Hydroxy-2-oxo-4-ureido-2,5-dihydro-1H-imidazole-5-carboxylate (R06601, EC 3.5.2.17). Catalysed by 5-hydroxyisourate hydrolase: URS_0977, URS_3285.
4. 5-Hydroxy-2-oxo-4-ureido-2,5-dihydro-1H-imidazole-5-carboxylate <=> (S)-Allantoin. 5-Hydroxy-2-oxo-4-ureido-2,5-dihydro-1H-imidazole-5-carboxylate <=> (S)-Allantoin + CO2 (R06604, EC 4.1.1.97). Catalysed by 2-oxo-4-hydroxy-4-carboxy-5-ureidoimidazoline decarboxylase: URS_0976.
5. (S)-Allantoin <=> Allantoate. (S)-Allantoin + H2O <=> Allantoate (R02425, EC 3.5.2.5). Catalysed by allantoinase: URS_0975.
6. Allantoate <=> Urea. Allantoate + H2O <=> (S)-Ureidoglycolate + Urea (R02422, EC 3.5.3.4). Catalysed by allantoicase: URS_0983.

[Pyrimidine deoxyribonucleotide biosynthesis, UDP => dTTP (module M00938, complete in this genome)]
1. UDP <=> dUDP. Reaction R02018 (URS_0184, URS_0186), as in step 7 of module M00053.
2. dUDP <=> dUTP. Reaction R02331 (URS_0395), as in step 8 of module M00053.
3. dUTP <=> dUMP. dUTP + H2O <=> dUMP + Diphosphate (R02100, EC 3.6.1.23). Catalysed by dUTP diphosphatase: URS_1735.
4. dUMP <=> dTMP. dUMP + 5,10-Methylenetetrahydrofolate <=> Dihydrofolate + dTMP (R02101, EC 2.1.1.45). Catalysed by thymidylate synthase: URS_1559.
5. dTMP <=> dTDP. ATP + dTMP <=> ADP + dTDP (R02094, EC 2.7.4.9). Catalysed by dTMP kinase: URS_2280.
6. dTDP <=> dTTP. ATP + dTDP <=> ADP + dTTP (R02093, EC 2.7.4.6). Catalysed by nucleoside-diphosphate kinase: URS_0395.

[Adenine ribonucleotide degradation, AMP => Urate (module M00958, complete in this genome)]
1. AMP <=> IMP. Reaction R00181.
2. IMP <=> Inosine. IMP + H2O <=> Inosine + Orthophosphate (R01126, EC 3.1.3.5, 3.1.3.-). Catalysed by 5'/3'-nucleotidase: URS_3036; GMP/IMP 5'-nucleotidase: URS_2882.
3. From the substrate of step 1: AMP <=> Adenosine. AMP + H2O <=> Adenosine + Orthophosphate (R00183, EC 3.1.3.5). Catalysed by 5'/3'-nucleotidase: URS_3036.
4. Adenosine <=> Inosine. Adenosine + H2O <=> Inosine + Ammonia (R01560, EC 3.5.4.4). Catalysed by adenosine deaminase: URS_0193, URS_3111; purine-nucleoside/S-methyl-5'-thioadenosine phosphorylase / adenosine deaminase: URS_1935.
5. Inosine <=> Hypoxanthine. Inosine + Orthophosphate <=> Hypoxanthine + alpha-D-Ribose 1-phosphate (R01863, EC 2.4.2.1). Catalysed by purine-nucleoside/S-methyl-5'-thioadenosine phosphorylase / adenosine deaminase: URS_1935; purine/pyrimidine-nucleoside phosphorylase: URS_1405.
6. Hypoxanthine <=> Xanthine. Hypoxanthine + NAD+ + H2O <=> Xanthine + NADH + H+ (R01768, EC 1.17.1.4). Catalysed by xanthine dehydrogenase small subunit: URS_2256; xanthine dehydrogenase large subunit: URS_2257.
7. Xanthine <=> Urate. Reaction R02103 (URS_2256, URS_2257), as in step 1 of module M00546.

[Ornithine biosynthesis, glutamate => ornithine (module M00028, complete in this genome)]
1. L-Glutamate <=> N-Acetyl-L-glutamate. Acetyl-CoA + L-Glutamate <=> CoA + N-Acetyl-L-glutamate (R00259, EC 2.3.1.1). Catalysed by glutamate N-acetyltransferase / amino-acid N-acetyltransferase: URS_1611; amino-acid N-acetyltransferase: URS_1167.
2. N-Acetyl-L-glutamate <=> N-Acetyl-L-glutamate 5-phosphate. ATP + N-Acetyl-L-glutamate <=> ADP + N-Acetyl-L-glutamate 5-phosphate (R02649, EC 2.7.2.8). Catalysed by acetylglutamate kinase: URS_1737.
3. N-Acetyl-L-glutamate 5-phosphate <=> N-Acetyl-L-glutamate 5-semialdehyde. N-Acetyl-L-glutamate 5-semialdehyde + Orthophosphate + NADP+ <=> N-Acetyl-L-glutamate 5-phosphate + NADPH + H+ (R03443, EC 1.2.1.38). Catalysed by N-acetyl-gamma-glutamyl-phosphate reductase: URS_2562.
4. N-Acetyl-L-glutamate 5-semialdehyde <=> N-Acetylornithine. N-Acetylornithine + 2-Oxoglutarate <=> N-Acetyl-L-glutamate 5-semialdehyde + L-Glutamate (R02283, EC 2.6.1.11). Catalysed by acetylornithine/N-succinyldiaminopimelate aminotransferase: URS_3033.
5. N-Acetylornithine <=> L-Ornithine. N-Acetylornithine + L-Glutamate <=> L-Ornithine + N-Acetyl-L-glutamate (R02282, EC 2.3.1.35). Catalysed by glutamate N-acetyltransferase / amino-acid N-acetyltransferase: URS_1611.

[Guanine ribonucleotide biosynthesis, IMP => GDP,GTP (module M00050, complete in this genome)]
1. IMP <=> Xanthosine 5'-phosphate. IMP + NAD+ + H2O <=> Xanthosine 5'-phosphate + NADH + H+ (R01130, EC 1.1.1.205). Catalysed by IMP dehydrogenase: URS_0944.
2. Xanthosine 5'-phosphate <=> GMP. ATP + Xanthosine 5'-phosphate + Ammonia <=> AMP + Diphosphate + GMP (R01230, EC 6.3.5.2). Catalysed by GMP synthase (glutamine-hydrolysing): URS_0863, URS_2612. Alternatively: ATP + Xanthosine 5'-phosphate + L-Glutamine + H2O <=> AMP + Diphosphate + GMP + L-Glutamate (R01231, EC 6.3.5.2). Catalysed by GMP synthase (glutamine-hydrolysing): URS_0863, URS_2612.
3. GMP <=> GDP. ATP + GMP <=> ADP + GDP (R00332, EC 2.7.4.8). Catalysed by guanylate kinase: URS_0687.
4. GDP <=> GTP. ATP + GDP <=> ADP + GTP (R00330, EC 2.7.4.6). Catalysed by nucleoside-diphosphate kinase: URS_0395.

[Pyrimidine ribonucleotide biosynthesis, UMP => UDP/UTP,CDP/CTP (module M00052, complete in this genome)]
1. UMP <=> UDP. ATP + UMP <=> ADP + UDP (R00158, EC 2.7.4.22). Catalysed by uridylate kinase: URS_2897.
2. UDP <=> UTP. ATP + UDP <=> ADP + UTP (R00156, EC 2.7.4.6). Catalysed by nucleoside-diphosphate kinase: URS_0395.
3. UTP <=> CTP. ATP + UTP + Ammonia <=> ADP + Orthophosphate + CTP (R00571, EC 6.3.4.2). Catalysed by CTP synthase: URS_2841. Alternatively: ATP + UTP + L-Glutamine + H2O <=> ADP + Orthophosphate + CTP + L-Glutamate (R00573, EC 6.3.4.2). Catalysed by CTP synthase: URS_2841.
4. CTP <=> CDP. ATP + CDP <=> ADP + CTP (R00570, EC 2.7.4.6). Catalysed by nucleoside-diphosphate kinase: URS_0395.

[Pentose phosphate pathway, non-oxidative phase, fructose-6P => ribose-5P (module M00007, complete in this genome)]
1. D-Fructose 6-phosphate + D-Glyceraldehyde 3-phosphate <=> D-Erythrose 4-phosphate + D-Xylulose 5-phosphate (R01067, EC 2.2.1.1). Catalysed by transketolase: URS_2607.
2. D-Erythrose 4-phosphate + D-Fructose 6-phosphate <=> Sedoheptulose 7-phosphate + D-Glyceraldehyde 3-phosphate. Sedoheptulose 7-phosphate + D-Glyceraldehyde 3-phosphate <=> D-Erythrose 4-phosphate + D-Fructose 6-phosphate (R08575, EC 2.2.1.2). Catalysed by transaldolase: URS_2632.
3. Sedoheptulose 7-phosphate + D-Glyceraldehyde 3-phosphate <=> D-Ribose 5-phosphate + D-Xylulose 5-phosphate (R01641, EC 2.2.1.1). Catalysed by transketolase: URS_2607.
4. D-Xylulose 5-phosphate <=> D-Ribulose 5-phosphate. D-Ribulose 5-phosphate <=> D-Xylulose 5-phosphate (R01529, EC 5.1.3.1). Catalysed by ribulose-phosphate 3-epimerase: URS_0203.
5. D-Ribulose 5-phosphate <=> D-Ribose 5-phosphate. D-Ribose 5-phosphate <=> D-Ribulose 5-phosphate (R01056, EC 5.3.1.6). Catalysed by ribose 5-phosphate isomerase A: URS_2559.

[Coenzyme A biosynthesis, pantothenate => CoA (module M00120, complete in this genome)]
1. Pantothenate <=> D-4'-Phosphopantothenate. ATP + Pantothenate <=> ADP + D-4'-Phosphopantothenate (R03018, EC 2.7.1.33). Catalysed by type III pantothenate kinase: URS_1675.
2. D-4'-Phosphopantothenate <=> (R)-4'-Phosphopantothenoyl-L-cysteine. CTP + D-4'-Phosphopantothenate + L-Cysteine <=> CMP + Diphosphate + (R)-4'-Phosphopantothenoyl-L-cysteine (R04231, EC 6.3.2.5). Catalysed by phosphopantothenoylcysteine decarboxylase / phosphopantothenate---cysteine ligase: URS_0415.
3. (R)-4'-Phosphopantothenoyl-L-cysteine <=> Pantetheine 4'-phosphate. (R)-4'-Phosphopantothenoyl-L-cysteine <=> Pantetheine 4'-phosphate + CO2 (R03269, EC 4.1.1.36). Catalysed by phosphopantothenoylcysteine decarboxylase / phosphopantothenate---cysteine ligase: URS_0415.
4. Pantetheine 4'-phosphate <=> Dephospho-CoA. ATP + Pantetheine 4'-phosphate <=> Diphosphate + Dephospho-CoA (R03035, EC 2.7.7.3). Catalysed by pantetheine-phosphate adenylyltransferase: URS_1938.
5. Dephospho-CoA <=> CoA. ATP + Dephospho-CoA <=> ADP + CoA (R00130, EC 2.7.1.24). Catalysed by dephospho-CoA kinase: URS_1408.

[Biotin biosynthesis, pimeloyl-ACP/CoA => biotin (module M00123, complete in this genome)]
1. Pimeloyl-[acyl-carrier protein] <=> 8-Amino-7-oxononanoate. Pimeloyl-[acyl-carrier protein] + L-Alanine <=> 8-Amino-7-oxononanoate + Acyl-carrier protein + CO2 (R10124, EC 2.3.1.47). Catalysed by 8-amino-7-oxononanoate synthase: URS_1689.
2. New starting compound: Pimeloyl-CoA <=> 8-Amino-7-oxononanoate. Pimeloyl-CoA + L-Alanine <=> 8-Amino-7-oxononanoate + CoA + CO2 (R03210, EC 2.3.1.47). Catalysed by 8-amino-7-oxononanoate synthase: URS_1689.
3. 8-Amino-7-oxononanoate <=> 7,8-Diaminononanoate. S-Adenosyl-L-methionine + 8-Amino-7-oxononanoate <=> S-Adenosyl-4-methylthio-2-oxobutanoate + 7,8-Diaminononanoate (R03231, EC 2.6.1.62). Catalysed by adenosylmethionine---8-amino-7-oxononanoate aminotransferase: URS_1688.
4. 7,8-Diaminononanoate <=> Dethiobiotin. ATP + 7,8-Diaminononanoate + CO2 <=> ADP + Orthophosphate + Dethiobiotin (R03182, EC 6.3.3.3). Catalysed by dethiobiotin synthetase: URS_1691.
5. Dethiobiotin <=> Biotin. Dethiobiotin + Sulfur donor + 2 S-Adenosyl-L-methionine + 2 e- + 2 H+ <=> Biotin + 2 L-Methionine + 2 5'-Deoxyadenosine (R01078, EC 2.8.1.6). Catalysed by biotin synthase: URS_2598.

[Adenine ribonucleotide biosynthesis, IMP => ADP,ATP (module M00049, complete in this genome)]
1. IMP <=> N6-(1,2-Dicarboxyethyl)-AMP. GTP + IMP + L-Aspartate <=> GDP + Orthophosphate + N6-(1,2-Dicarboxyethyl)-AMP (R01135, EC 6.3.4.4). Catalysed by adenylosuccinate synthase: URS_2342.
2. N6-(1,2-Dicarboxyethyl)-AMP <=> AMP. N6-(1,2-Dicarboxyethyl)-AMP <=> Fumarate + AMP (R01083, EC 4.3.2.2). Catalysed by adenylosuccinate lyase: URS_3044.
3. AMP <=> ADP. ATP + AMP <=> 2 ADP (R00127, EC 2.7.4.3). Catalysed by adenylate kinase: URS_1982.
4. ADP <=> ATP. ATP + NDP <=> ADP + Nucleoside triphosphate (R00331, EC 2.7.4.6). Catalysed by nucleoside-diphosphate kinase: URS_0395.

[CMP-KDO biosynthesis, ribulose-5P => CMP-KDO (module M00063, complete in this genome)]
1. D-Ribulose 5-phosphate <=> D-Arabinose 5-phosphate. D-Arabinose 5-phosphate <=> D-Ribulose 5-phosphate (R01530, EC 5.3.1.13). Catalysed by arabinose-5-phosphate isomerase: URS_3166.
2. D-Arabinose 5-phosphate <=> 3-Deoxy-D-manno-octulosonate 8-phosphate. 3-Deoxy-D-manno-octulosonate 8-phosphate + Orthophosphate <=> Phosphoenolpyruvate + D-Arabinose 5-phosphate + H2O (R03254, EC 2.5.1.55). Catalysed by 2-dehydro-3-deoxyphosphooctonate aldolase (KDO 8-P synthase): URS_2840.
3. 3-Deoxy-D-manno-octulosonate 8-phosphate <=> 3-Deoxy-D-manno-octulosonate. 3-Deoxy-D-manno-octulosonate 8-phosphate + H2O <=> 3-Deoxy-D-manno-octulosonate + Orthophosphate (R03350, EC 3.1.3.45). Catalysed by 3-deoxy-D-manno-octulosonate 8-phosphate phosphatase (KDO 8-P phosphatase): URS_3165.
4. 3-Deoxy-D-manno-octulosonate <=> CMP-3-deoxy-D-manno-octulosonate. CTP + 3-Deoxy-D-manno-octulosonate <=> Diphosphate + CMP-3-deoxy-D-manno-octulosonate (R03351, EC 2.7.7.38). Catalysed by 3-deoxy-manno-octulosonate cytidylyltransferase (CMP-KDO synthetase): URS_2464.

[Leucine biosynthesis, 2-oxoisovalerate => 2-oxoisocaproate (module M00432, complete in this genome)]
1. 3-Methyl-2-oxobutanoic acid + Acetyl-CoA <=> alpha-Isopropylmalate. alpha-Isopropylmalate + CoA <=> Acetyl-CoA + 3-Methyl-2-oxobutanoic acid + H2O (R01213, EC 2.3.3.13). Catalysed by 2-isopropylmalate synthase: URS_1573.
2. alpha-Isopropylmalate => (2R,3S)-3-Isopropylmalate. alpha-Isopropylmalate <=> 2-Isopropylmaleate + H2O (R03968, EC 4.2.1.33). Catalysed by 3-isopropylmalate/(R)-2-methylmalate dehydratase large subunit: URS_1515; 3-isopropylmalate/(R)-2-methylmalate dehydratase small subunit: URS_1516. Then: (2R,3S)-3-Isopropylmalate <=> 2-Isopropylmaleate + H2O (R04001, EC 4.2.1.33). Catalysed by 3-isopropylmalate/(R)-2-methylmalate dehydratase large subunit: URS_1515; 3-isopropylmalate/(R)-2-methylmalate dehydratase small subunit: URS_1516.
3. (2R,3S)-3-Isopropylmalate <=> 4-Methyl-2-oxopentanoate. (2R,3S)-3-Isopropylmalate + NAD+ <=> (2S)-2-Isopropyl-3-oxosuccinate + NADH + H+ (R04426, EC 1.1.1.85). Catalysed by 3-isopropylmalate dehydrogenase: URS_1518. Then: 4-Methyl-2-oxopentanoate + CO2 <=> (2S)-2-Isopropyl-3-oxosuccinate (R01652). Non-enzymatic.

[dTDP-L-Rha biosynthesis, Glc-1P => dTDP-L-Rha (module M00793, complete in this genome)]
1. D-Glucose 1-phosphate <=> dTDP-glucose. dTTP + D-Glucose 1-phosphate <=> Diphosphate + dTDP-glucose (R02328, EC 2.7.7.24). Catalysed by glucose-1-phosphate thymidylyltransferase: URS_1195.
2. dTDP-glucose <=> dTDP-4-oxo-6-deoxy-D-glucose. dTDP-glucose <=> dTDP-4-oxo-6-deoxy-D-glucose + H2O (R06513, EC 4.2.1.46). Catalysed by dTDP-glucose 4,6-dehydratase: URS_1193.
3. dTDP-4-oxo-6-deoxy-D-glucose <=> dTDP-4-dehydro-beta-L-rhamnose (R06514, EC 5.1.3.13). Catalysed by dTDP-4-dehydrorhamnose 3,5-epimerase: URS_1196.
4. dTDP-4-dehydro-beta-L-rhamnose <=> dTDP-L-rhamnose. dTDP-L-rhamnose + NADP+ <=> dTDP-4-dehydro-beta-L-rhamnose + NADPH + H+ (R02777, EC 1.1.1.133). Catalysed by dTDP-4-dehydrorhamnose reductase: URS_1194.

[Lipoic acid biosynthesis, plants and bacteria, octanoyl-ACP => dihydrolipoyl-E2/H (module M00881, complete in this genome)]
1. Octanoyl-[acp] <=> [Lipoyl-carrier protein E2]-N6-octanoyl-L-lysine. Octanoyl-[acp] + Lipoyl-carrier protein E2 <=> [Lipoyl-carrier protein E2]-N6-octanoyl-L-lysine + Acyl-carrier protein (R12427, EC 2.3.1.181). Catalysed by lipoyl(octanoyl) transferase: URS_1908.
2. [Lipoyl-carrier protein E2]-N6-octanoyl-L-lysine <=> Enzyme N6-(dihydrolipoyl)lysine. [Lipoyl-carrier protein E2]-N6-octanoyl-L-lysine + [Fe-S] cluster scaffold protein carrying a [4Fe-4S]2+ cluster + 2 S-Adenosyl-L-methionine + 2 Reduced [2Fe-2S] ferredoxin + 8 H+ <=> Enzyme N6-(dihydrolipoyl)lysine + [Fe-S] cluster scaffold protein + 2 Hydrogen sulfide + 4 Fe2+ + 2 L-Methionine + 2 5'-Deoxyadenosine + 2 Oxidized [2Fe-2S] ferredoxin (R12423, EC 2.8.1.8). Catalysed by lipoyl synthase: URS_3134.
3. From the substrate of step 1: Octanoyl-[acp] <=> [Glycine cleavage system H]-N6-octanoyl-L-lysine. Octanoyl-[acp] + Glycine cleavage system H <=> [Glycine cleavage system H]-N6-octanoyl-L-lysine + Acyl-carrier protein (R12428, EC 2.3.1.181). Catalysed by lipoyl(octanoyl) transferase: URS_1908.
4. [Glycine cleavage system H]-N6-octanoyl-L-lysine <=> Dihydrolipoylprotein. [Glycine cleavage system H]-N6-octanoyl-L-lysine + [Fe-S] cluster scaffold protein carrying a [4Fe-4S]2+ cluster + 2 S-Adenosyl-L-methionine + 2 Reduced [2Fe-2S] ferredoxin + 8 H+ <=> Dihydrolipoylprotein + [Fe-S] cluster scaffold protein + 2 Hydrogen sulfide + 4 Fe2+ + 2 L-Methionine + 2 5'-Deoxyadenosine + 2 Oxidized [2Fe-2S] ferredoxin (R12424, EC 2.8.1.8). Catalysed by lipoyl synthase: URS_3134.

[Guanine ribonucleotide degradation, GMP => Urate (module M00959, complete in this genome)]
1. GMP <=> Guanosine. GMP + H2O <=> Guanosine + Orthophosphate (R01227, EC 3.1.3.5, 3.1.3.-). Catalysed by 5'/3'-nucleotidase: URS_3036; GMP/IMP 5'-nucleotidase: URS_2882.
2. Guanosine <=> Guanine. Guanosine + Orthophosphate <=> Guanine + alpha-D-Ribose 1-phosphate (R02147, EC 2.4.2.1). Catalysed by purine-nucleoside/S-methyl-5'-thioadenosine phosphorylase / adenosine deaminase: URS_1935; purine/pyrimidine-nucleoside phosphorylase: URS_1405.
3. Guanine <=> Xanthine. Guanine + H2O <=> Xanthine + Ammonia (R01676, EC 3.5.4.3). Catalysed by guanine deaminase: URS_1109.
4. Xanthine <=> Urate. Reaction R02103 (URS_2256, URS_2257), as in step 1 of module M00546.

[Thiamine salvage pathway, HMP/HET => TMP (module M00899, complete in this genome)]
1. 5-(2-Hydroxyethyl)-4-methylthiazole <=> 4-Methyl-5-(2-phosphooxyethyl)thiazole. ATP + 5-(2-Hydroxyethyl)-4-methylthiazole <=> ADP + 4-Methyl-5-(2-phosphooxyethyl)thiazole (R04448, EC 2.7.1.50). Catalysed by hydroxyethylthiazole kinase: URS_2620.
2. New starting compound: 4-Amino-5-hydroxymethyl-2-methylpyrimidine <=> 4-Amino-2-methyl-5-(phosphooxymethyl)pyrimidine. ATP + 4-Amino-5-hydroxymethyl-2-methylpyrimidine <=> ADP + 4-Amino-2-methyl-5-(phosphooxymethyl)pyrimidine (R03471, EC 2.7.1.49). Catalysed by hydroxymethylpyrimidine/phosphomethylpyrimidine kinase: URS_1707.
3. 4-Amino-2-methyl-5-(phosphooxymethyl)pyrimidine <=> 4-Amino-5-hydroxymethyl-2-methylpyrimidine diphosphate. ATP + 4-Amino-2-methyl-5-(phosphooxymethyl)pyrimidine <=> ADP + 4-Amino-5-hydroxymethyl-2-methylpyrimidine diphosphate (R04509, EC 2.7.4.7). Catalysed by hydroxymethylpyrimidine/phosphomethylpyrimidine kinase: URS_1707.
4. 4-Amino-5-hydroxymethyl-2-methylpyrimidine diphosphate + 4-Methyl-5-(2-phosphooxyethyl)thiazole <=> Thiamin monophosphate. 4-Amino-5-hydroxymethyl-2-methylpyrimidine diphosphate + 4-Methyl-5-(2-phosphooxyethyl)thiazole <=> Diphosphate + Thiamin monophosphate (R03223, EC 2.5.1.3). Catalysed by thiamine-phosphate pyrophosphorylase: URS_3062.

[UDP-MurNAc biosynthesis, anhMurNAc => UDP-MurNAc (module M00996, complete in this genome)]
1. 1,6-Anhydro-N-acetyl-beta-muramate <=> N-Acetylmuramic acid 6-phosphate. ATP + 1,6-Anhydro-N-acetyl-beta-muramate + H2O <=> ADP + N-Acetylmuramic acid 6-phosphate (R12755, EC 2.7.1.170). Catalysed by anhydro-N-acetylmuramic acid kinase: URS_1130.
2. N-Acetylmuramic acid 6-phosphate <=> N-Acetylmuramate. N-Acetylmuramic acid 6-phosphate + H2O <=> N-Acetylmuramate + Orthophosphate (R11785, EC 3.1.3.105). Catalysed by N-acetyl-D-muramate 6-phosphate phosphatase: URS_1172.
3. N-Acetylmuramate <=> N-Acetylmuramic acid alpha-1-phosphate. N-Acetylmuramate + ATP <=> N-Acetylmuramic acid alpha-1-phosphate + ADP (R11024, EC 2.7.1.221). Catalysed by N-acetylmuramate 1-kinase: URS_2455.
4. N-Acetylmuramic acid alpha-1-phosphate <=> UDP-N-acetylmuramate. N-Acetylmuramic acid alpha-1-phosphate + UTP <=> UDP-N-acetylmuramate + Diphosphate (R11025, EC 2.7.7.99). Catalysed by N-acetyl-alpha-D-muramate 1-phosphate uridylyltransferase: URS_2456.

[Serine biosynthesis, glycerate-3P => serine (module M00020, complete in this genome)]
1. 3-Phospho-D-glycerate <=> 3-Phosphonooxypyruvate. 3-Phospho-D-glycerate + NAD+ <=> 3-Phosphonooxypyruvate + NADH + H+ (R01513, EC 1.1.1.95). Catalysed by D-3-phosphoglycerate dehydrogenase / 2-oxoglutarate reductase: URS_0667.
2. 3-Phosphonooxypyruvate <=> O-Phospho-L-serine. O-Phospho-L-serine + 2-Oxoglutarate <=> 3-Phosphonooxypyruvate + L-Glutamate (R04173, EC 2.6.1.52). Catalysed by phosphoserine aminotransferase: URS_1999.
3. O-Phospho-L-serine <=> L-Serine. O-Phospho-L-serine + H2O <=> L-Serine + Orthophosphate (R00582, EC 3.1.3.3). Catalysed by phosphoserine phosphatase: URS_1012; phosphoserine / homoserine phosphotransferase: URS_0425.

[Phenylalanine biosynthesis, chorismate => phenylpyruvate => phenylalanine (module M00024, complete in this genome)]
1. Chorismate <=> Prephenate (R01715, EC 5.4.99.5). Catalysed by chorismate mutase / prephenate dehydratase: URS_3211.
2. Prephenate <=> Phenylpyruvate. Prephenate <=> Phenylpyruvate + H2O + CO2 (R01373, EC 4.2.1.51). Catalysed by chorismate mutase / prephenate dehydratase: URS_3211.
3. Phenylpyruvate <=> L-Phenylalanine. L-Phenylalanine + 2-Oxoglutarate <=> Phenylpyruvate + L-Glutamate (R00694, EC 2.6.1.1, 2.6.1.57, 2.6.1.9). Catalysed by aspartate aminotransferase: URS_1773, URS_3250; histidinol-phosphate aminotransferase: URS_0223; aromatic-amino-acid transaminase: URS_1219.

[Tyrosine biosynthesis, chorismate => arogenate => tyrosine (module M00040, complete in this genome)]
1. Chorismate <=> Prephenate. Reaction R01715 (URS_3211), as in step 1 of module M00024.
2. Prephenate <=> L-Arogenate. Oxaloacetate + L-Arogenate <=> L-Aspartate + Prephenate (R01731, EC 2.6.1.57). Catalysed by aromatic-amino-acid transaminase: URS_1219.
3. L-Arogenate <=> L-Tyrosine. L-Arogenate + NAD+ <=> L-Tyrosine + CO2 + NADH + H+ (R00732, EC 1.3.1.43). Catalysed by cyclohexadieny/prephenate dehydrogenase / 3-phosphoshikimate 1-carboxyvinyltransferase: URS_3210.

[Proline biosynthesis, glutamate => proline (module M00015, complete in this genome)]
1. L-Glutamate <=> L-Glutamyl 5-phosphate. ATP + L-Glutamate <=> ADP + L-Glutamyl 5-phosphate (R00239, EC 2.7.2.11). Catalysed by glutamate 5-kinase: URS_3238.
2. L-Glutamyl 5-phosphate <=> L-Glutamate 5-semialdehyde. L-Glutamate 5-semialdehyde + Orthophosphate + NADP+ <=> L-Glutamyl 5-phosphate + NADPH + H+ (R03313, EC 1.2.1.41). Catalysed by glutamate-5-semialdehyde dehydrogenase: URS_0403.
3. L-Glutamate 5-semialdehyde <=> (S)-1-Pyrroline-5-carboxylate. L-Glutamate 5-semialdehyde <=> (S)-1-Pyrroline-5-carboxylate + H2O (R03314). Non-enzymatic.
4. (S)-1-Pyrroline-5-carboxylate <=> L-Proline. L-Proline + NADP+ <=> (S)-1-Pyrroline-5-carboxylate + NADPH + H+ (R01251, EC 1.5.1.2). Catalysed by pyrroline-5-carboxylate reductase: URS_0247.

[Betaine biosynthesis, choline => betaine (module M00555, complete in this genome)]
1. Choline <=> Betaine aldehyde. Choline + Acceptor <=> Betaine aldehyde + Reduced acceptor (R01025, EC 1.1.99.1). Catalysed by choline dehydrogenase: URS_1879.
2. Betaine aldehyde <=> Betaine. Betaine aldehyde + NAD+ + H2O <=> Betaine + NADH + 2 H+ (R02565, EC 1.2.1.8). Catalysed by betaine-aldehyde dehydrogenase: URS_1880. Alternatively: Betaine aldehyde + NADP+ + H2O <=> Betaine + NADPH + 2 H+ (R02566, EC 1.2.1.8). Catalysed by betaine-aldehyde dehydrogenase: URS_1880.

[Phosphatidylethanolamine (PE) biosynthesis, PA => PS => PE (module M00093, complete in this genome)]
1. Phosphatidate <=> CDP-diacylglycerol. CTP + Phosphatidate <=> Diphosphate + CDP-diacylglycerol (R01799, EC 2.7.7.41). Catalysed by phosphatidate cytidylyltransferase: URS_2894.
2. CDP-diacylglycerol <=> Phosphatidylserine. CDP-diacylglycerol + L-Serine <=> CMP + Phosphatidylserine (R01800, EC 2.7.8.8). Catalysed by CDP-diacylglycerol---serine O-phosphatidyltransferase: URS_0520.
3. Phosphatidylserine <=> Phosphatidylethanolamine. Phosphatidylserine <=> Phosphatidylethanolamine + CO2 (R02055, EC 4.1.1.65). Catalysed by phosphatidylserine decarboxylase: URS_1006.

[Arginine biosynthesis, ornithine => arginine (module M00844, complete in this genome)]
1. Carbamoyl phosphate + L-Ornithine <=> L-Citrulline. Carbamoyl phosphate + L-Ornithine <=> Orthophosphate + L-Citrulline (R01398, EC 2.1.3.3). Catalysed by ornithine carbamoyltransferase: URS_2567.
2. L-Citrulline + L-Aspartate <=> N-(L-Arginino)succinate. ATP + L-Citrulline + L-Aspartate <=> AMP + Diphosphate + N-(L-Arginino)succinate (R01954, EC 6.3.4.5). Catalysed by argininosuccinate synthase: URS_0116.
3. N-(L-Arginino)succinate <=> L-Arginine + Fumarate. N-(L-Arginino)succinate <=> Fumarate + L-Arginine (R01086, EC 4.3.2.1). Catalysed by argininosuccinate lyase: URS_0737.

[Cysteine biosynthesis, serine => cysteine (module M00021, complete in this genome)]
1. L-Serine <=> O-Acetyl-L-serine. L-Serine + Acetyl-CoA <=> O-Acetyl-L-serine + CoA (R00586, EC 2.3.1.30). Catalysed by serine O-acetyltransferase: URS_2156, URS_2400.
2. O-Acetyl-L-serine + Hydrogen sulfide <=> L-Cysteine. O-Acetyl-L-serine + Hydrogen sulfide <=> L-Cysteine + Acetate (R00897, EC 2.5.1.47). Catalysed by cysteine synthase: URS_2695.

[Glutathione biosynthesis, glutamate => glutathione (module M00118, complete in this genome)]
1. L-Glutamate <=> gamma-L-Glutamyl-L-cysteine. ATP + L-Glutamate + L-Cysteine <=> ADP + Orthophosphate + gamma-L-Glutamyl-L-cysteine (R00894, EC 6.3.2.2). Catalysed by glutamate---cysteine ligase: URS_0992.
2. gamma-L-Glutamyl-L-cysteine <=> Glutathione. ATP + gamma-L-Glutamyl-L-cysteine + Glycine <=> ADP + Orthophosphate + Glutathione (R00497, EC 6.3.2.3). Catalysed by glutathione synthase: URS_0960.

[Phosphate acetyltransferase-acetate kinase pathway, acetyl-CoA => acetate (module M00579, complete in this genome)]
1. Acetyl-CoA <=> Acetyl phosphate. Acetyl-CoA + Orthophosphate <=> CoA + Acetyl phosphate (R00230, EC 2.3.1.8). Catalysed by phosphate acetyltransferase: URS_0405.
2. Acetyl phosphate <=> Acetate. ATP + Acetate <=> ADP + Acetyl phosphate (R00315, EC 2.7.2.1). Catalysed by acetate kinase: URS_0404.

[Proline degradation, proline => glutamate (module M00970, complete in this genome)]
1. L-Proline <=> (S)-1-Pyrroline-5-carboxylate. L-Proline + Quinone <=> (S)-1-Pyrroline-5-carboxylate + Hydroquinone (R01253, EC 1.5.5.2). Catalysed by RHH-type transcriptional regulator, proline utilization regulon repressor / proline dehydrogenase / delta 1-pyrroline-5-carboxylate dehydrogenase: URS_2852.
2. (S)-1-Pyrroline-5-carboxylate <=> L-Glutamate 5-semialdehyde. L-Glutamate 5-semialdehyde <=> (S)-1-Pyrroline-5-carboxylate + H2O (R03314). Non-enzymatic.
3. L-Glutamate 5-semialdehyde <=> L-Glutamate. L-Glutamate 5-semialdehyde + NADP+ + H2O <=> L-Glutamate + NADPH + H+ (R13148, EC 1.2.1.88). Catalysed by RHH-type transcriptional regulator, proline utilization regulon repressor / proline dehydrogenase / delta 1-pyrroline-5-carboxylate dehydrogenase: URS_2852.

[KDO2-lipid A biosynthesis, Raetz pathway, LpxL-LpxM type (module M00060, partly present)]
1. UDP-N-acetyl-alpha-D-glucosamine <=> UDP-3-O-(3-hydroxytetradecanoyl)-N-acetylglucosamine. (3R)-3-Hydroxytetradecanoyl-[acyl-carrier protein] + UDP-N-acetyl-alpha-D-glucosamine <=> Acyl-carrier protein + UDP-3-O-(3-hydroxytetradecanoyl)-N-acetylglucosamine (R04567, EC 2.3.1.129). Catalysed by UDP-N-acetylglucosamine acyltransferase: URS_2887.
2. UDP-3-O-(3-hydroxytetradecanoyl)-N-acetylglucosamine <=> UDP-3-O-(3-hydroxytetradecanoyl)-D-glucosamine. UDP-3-O-(3-hydroxytetradecanoyl)-N-acetylglucosamine + H2O <=> UDP-3-O-(3-hydroxytetradecanoyl)-D-glucosamine + Acetate (R04587, EC 3.5.1.108). Catalysed by UDP-3-O-[3-hydroxymyristoyl] N-acetylglucosamine deacetylase: URS_0953.
3. UDP-3-O-(3-hydroxytetradecanoyl)-D-glucosamine <=> UDP-2,3-bis(3-hydroxytetradecanoyl)glucosamine. UDP-3-O-(3-hydroxytetradecanoyl)-D-glucosamine + (3R)-3-Hydroxytetradecanoyl-[acyl-carrier protein] <=> UDP-2,3-bis(3-hydroxytetradecanoyl)glucosamine + Acyl-carrier protein (R04550, EC 2.3.1.191). Catalysed by UDP-3-O-[3-hydroxymyristoyl] glucosamine N-acyltransferase: URS_2889.
4. UDP-2,3-bis(3-hydroxytetradecanoyl)glucosamine <=> Lipid X. UDP-2,3-bis(3-hydroxytetradecanoyl)glucosamine + H2O <=> UMP + Lipid X (R04549, EC 3.6.1.54). Catalysed by UDP-2,3-diacylglucosamine hydrolase: URS_2861.
5. UDP-2,3-bis(3-hydroxytetradecanoyl)glucosamine + Lipid X <=> Lipid A disaccharide. UDP-2,3-bis(3-hydroxytetradecanoyl)glucosamine + Lipid X <=> UDP + Lipid A disaccharide (R04606, EC 2.4.1.182). Catalysed by lipid-A-disaccharide synthase: URS_2502.
6. Lipid A disaccharide <=> 2,3,2'3'-Tetrakis(3-hydroxytetradecanoyl)-D-glucosaminyl-1,6-beta-D-glucosamine 1,4'-bisphosphate. ATP + Lipid A disaccharide <=> ADP + 2,3,2'3'-Tetrakis(3-hydroxytetradecanoyl)-D-glucosaminyl-1,6-beta-D-glucosamine 1,4'-bisphosphate (R04657, EC 2.7.1.130). Catalysed by tetraacyldisaccharide 4'-kinase: URS_2463.
7. 2,3,2'3'-Tetrakis(3-hydroxytetradecanoyl)-D-glucosaminyl-1,6-beta-D-glucosamine 1,4'-bisphosphate <=> 3-Deoxy-D-manno-octulosonyl-lipid IV(A). 2,3,2'3'-Tetrakis(3-hydroxytetradecanoyl)-D-glucosaminyl-1,6-beta-D-glucosamine 1,4'-bisphosphate + CMP-3-deoxy-D-manno-octulosonate <=> 3-Deoxy-D-manno-octulosonyl-lipid IV(A) + CMP (R04658, EC 2.4.99.12). Catalysed by 3-deoxy-D-manno-octulosonic-acid transferase: URS_0933.
8. 3-Deoxy-D-manno-octulosonyl-lipid IV(A) <=> KDO2-lipid IVA. 3-Deoxy-D-manno-octulosonyl-lipid IV(A) + CMP-3-deoxy-D-manno-octulosonate <=> KDO2-lipid IVA + CMP (R05074, EC 2.4.99.13). Catalysed by 3-deoxy-D-manno-octulosonic-acid transferase: URS_0933.
9. KDO2-lipid IVA <=> Lauroyl-KDO2-lipid IV(A). Dodecanoyl-[acyl-carrier protein] + KDO2-lipid IVA <=> Lauroyl-KDO2-lipid IV(A) + Acyl-carrier protein (R05146, EC 2.3.1.241). Catalysed by Kdo2-lipid IVA lauroyltransferase/acyltransferase: URS_1532, URS_2009.
10. Lauroyl-KDO2-lipid IV(A) <=> KDO2-lipid A. Reaction R05075.

[Methionine biosynthesis, aspartate => homoserine => methionine (module M00017, partly present)]
1. L-Aspartate <=> 4-Phospho-L-aspartate. Reaction R00480 (URS_2337), as in step 1 of module M00016.
2. 4-Phospho-L-aspartate <=> L-Aspartate 4-semialdehyde. Reaction R02291 (URS_1527), as in step 2 of module M00016.
3. L-Aspartate 4-semialdehyde <=> L-Homoserine. Reaction R01773 (URS_0755), as in step 3 of module M00018. Alternatively: Reaction R01775 (URS_0755), as in step 3 of module M00018.
4. L-Homoserine <=> O-Succinyl-L-homoserine. Succinyl-CoA + L-Homoserine <=> CoA + O-Succinyl-L-homoserine (R01777, EC 2.3.1.46). Catalysed by homoserine O-acetyltransferase/O-succinyltransferase: URS_1572.
5. O-Succinyl-L-homoserine <=> L-Cystathionine. Reaction R03260.
6. From the product of step 3: L-Homoserine <=> O-Phospho-L-homoserine. Reaction R01771 (URS_0425, URS_1299), as in step 4 of module M00018.
7. O-Phospho-L-homoserine <=> L-Cystathionine. Reaction R13363.
8. L-Cystathionine <=> L-Homocysteine. L-Cystathionine + H2O <=> L-Homocysteine + Ammonia + Pyruvate (R01286, EC 4.4.1.13). Catalysed by cysteine-S-conjugate beta-lyase: URS_0593.
9. L-Homocysteine <=> L-Methionine. 5-Methyltetrahydrofolate + L-Homocysteine <=> Tetrahydrofolate + L-Methionine (R00946, EC 2.1.1.13). Catalysed by 5-methyltetrahydrofolate--homocysteine methyltransferase: URS_2103. Alternatively: 5-Methyltetrahydropteroyltri-L-glutamate + L-Homocysteine <=> Tetrahydropteroyltri-L-glutamate + L-Methionine (R04405, EC 2.1.1.14). Catalysed by 5-methyltetrahydropteroyltriglutamate--homocysteine methyltransferase: URS_1475.

[Reductive citrate cycle (Arnon-Buchanan cycle) (module M00173, partly present)]
1. Acetyl-CoA <=> Pyruvate. Reaction R01196 or R10866.
2. Pyruvate <=> Phosphoenolpyruvate. ATP + Pyruvate + H2O <=> AMP + Phosphoenolpyruvate + Orthophosphate (R00199, EC 2.7.9.2). Catalysed by pyruvate, water dikinase: URS_2963.
3. Phosphoenolpyruvate <=> Oxaloacetate. Orthophosphate + Oxaloacetate <=> H2O + Phosphoenolpyruvate + CO2 (R00345, EC 4.1.1.31). Catalysed by phosphoenolpyruvate carboxylase: URS_1063.
4. Oxaloacetate <=> (S)-Malate. Reaction R00342 (URS_0525), as in step 10 of module M00009.
5. (S)-Malate <=> Fumarate. Reaction R01082 (URS_0408, URS_2813), as in step 9 of module M00009.
6. Fumarate <=> Succinate. Reaction R02164 (URS_1888, URS_1889, URS_1886, URS_1887), as in step 8 of module M00009.
7. Succinate <=> Succinyl-CoA. Reaction R00405 (URS_1894, URS_1893), as in step 7 of module M00009.
